De Novo Triacylglycerol Biosynthesis TG(10:0/10:0/i-18:0) (SMP0101251, PW102291)

Organism: Mus musculus
Category: Metabolite Pathway / Metabolic
Propagated by homology from SMP0031712

Summary
A triglyceride (TG, triacylglycerol, TAG, or triacylglyceride) is an ester derived from glycerol and three fatty acids. Triglycerides are the main constituents of body fat in humans and other animals, as well as vegetable fat. They are also present in the blood to enable the bidirectional transference of adipose fat and blood glucose from the liver, and are a major component of human skin oils (Wikipedia). De novo biosynthesis of triglycerides is also known as the phosphatidic acid pathway, and it is mainly associated with the liver and adipose tissue. All membrane-localized enzymes are coloured dark green in the image. First, dihydroxyacetone phosphate (or glycerone phosphate) from glycolysis is used by the cytosolic enzyme glycerol-3-phosphate dehydrogenase [NAD(+)] to synthesize sn-glycerol 3-phosphate. Second, the mitochondrial outer membrane enzyme glycerol-3-phosphate acyltransferase esterifies an acyl-group to the sn-1 position of sn-glycerol 3-phosphate to form 1-acyl-sn-glycerol 3-phosphate (lysophosphatidic acid or LPA). The next three steps are localized to the endoplasmic reticulum membrane. The enzyme 1-acyl-sn-glycerol-3-phosphate acyltransferase converts LPA into phosphatidic acid (1,2-diacyl-sn-glycerol 3-phosphate) by esterifying an acyl-group to the sn-2 position of the glycerol backbone. Next, magnesium-dependent phosphatidate phosphatase catalyzes the conversion of phosphatidic acid into diacylglycerol. Last, the enzyme diacylglycerol O-acyltransferase synthesizes triacylglycerol from diacylglycerol and a fatty acyl-CoA.

Reactions and transport
1. NADH + Dihydroxyacetone phosphate + Hydrogen Ion => NAD + Glycerol 3-phosphate; catalyst: Glycerol-3-phosphate dehydrogenase [NAD(+)], cytoplasmic (Gpd1)
2. Decanoyl-CoA + Glycerol 3-phosphate => Coenzyme A + LPA(10:0/0:0); catalyst: Glycerol-3-phosphate acyltransferase 1, mitochondrial (Gpam)
3. Transport: LPA(10:0/0:0) [Mitochondrial Outer Membrane] => LPA(10:0/0:0) [Endoplasmic Reticulum Membrane]
4. LPA(10:0/0:0) + Decanoyl-CoA => Coenzyme A + PA(10:0/10:0); catalyst: 1-acyl-sn-glycerol-3-phosphate acyltransferase beta (Agpat2)
5. Water + PA(10:0/10:0) => DG(10:0/10:0/0:0) + Phosphate; catalyst: Phosphatidate phosphatase LPIN1 (Lpin1)
6. DG(10:0/10:0/0:0) + Isooctadecanoyl-CoA => TG(10:0/10:0/i-18:0) + Coenzyme A; catalyst: Diacylglycerol O-acyltransferase 1 (Dgat1)

Linked pathways
Glycolysis via Dihydroxyacetone phosphate

Proteins
Diacylglycerol O-acyltransferase 1 (Dgat1, Q9Z2A7); Glycerol-3-phosphate acyltransferase 1, mitochondrial (Gpam, Q61586); Phosphatidate phosphatase LPIN1 (Lpin1, Q91ZP3); 1-acyl-sn-glycerol-3-phosphate acyltransferase beta (Agpat2, Q8K3K7); Glycerol-3-phosphate dehydrogenase [NAD(+)], cytoplasmic (Gpd1, P13707)

Metabolites
Coenzyme A; DG(10:0/10:0/0:0); Decanoyl-CoA; Dihydroxyacetone phosphate; Glycerol 3-phosphate; Hydrogen Ion; Isooctadecanoyl-CoA; LPA(10:0/0:0); NAD; NADH; PA(10:0/10:0); Phosphate; TG(10:0/10:0/i-18:0); Water

References
PMID 8944226, PMID 3027100, PMID 3755721, PMID 3015943, PMID 11792863, PMID 11138012, PMID 16141072